# Cardiolipin Biosynthesis CL(8:0/18:0/a-21:0/a-21:0) (SMP0239509)

Organism: Homo sapiens
Category: Metabolite Pathway / Metabolic

## Reactions among these elements
1. Dihydroxyacetone phosphate + NADH => Glycerol 3-phosphate + NAD; catalyst: Glycerol-3-phosphate dehydrogenase [NAD(+)], cytoplasmic (GPD1)
2. Octanoyl-CoA + Glycerol 3-phosphate => Coenzyme A + LysoPA(8:0/0:0); catalyst: Glycerol-3-phosphate acyltransferase (GPAM)
3. LysoPA(8:0/0:0) + Stearoyl-CoA => Coenzyme A + PA(8:0/18:0); catalyst: 1-Acyl-sn-glycerol-3-phosphate acyltransferase epsilon

## Proteins
Glycerol-3-phosphate dehydrogenase [NAD(+)], cytoplasmic (GPD1, P21695); 1-Acyl-sn-glycerol-3-phosphate acyltransferase epsilon (AGPAT5, Q9NUQ2); Phosphatidate cytidylyltransferase 2 (CDS2, O95674); CDP-diacylglycerol--glycerol-3-phosphate 3-phosphatidyltransferase, mitochondrial (PGS1, Q32NB8); Phosphatidylglycerophosphatase and protein-tyrosine phosphatase 1 (PTPMT1, Q8WUK0); Cardiolipin synthase (CRLS1, Q9UJA2); Glycerol-3-phosphate acyltransferase

## Genes in the diagram
GPAM

## Metabolites
CDP-DG(a-21:0/a-21:0); Coenzyme A; Cytidine monophosphate; Cytidine triphosphate; Dihydroxyacetone phosphate; Glycerol 3-phosphate; Hydrogen Ion; LysoPA(8:0/0:0); NAD; NADH; Octanoyl-CoA; PA(8:0/18:0); PG(16:0/16:0); Phosphate; Pyrophosphate; Stearoyl-CoA; Water

## Description
Cardiolipin (CL) is an important component of the inner mitochondrial membrane where it constitutes about 20% of the total lipid composition. It is essential for the optimal function of numerous enzymes that are involved in mitochondrial energy metabolism (Wikipedia). Cardiolipin biosynthesis occurs mainly in the mitochondria, but there also exists an alternative synthesis route for CDP-diacylglycerol that takes place in the endoplasmic reticulum. This second route may supplement this pathway. All membrane-localized enzymes are coloured dark green in the image. First, dihydroxyacetone phosphate (or glycerone phosphate) from glycolysis is used by the cytosolic enzyme glycerol-3-phosphate dehydrogenase [NAD(+)] to synthesize sn-glycerol 3-phosphate. Second, the mitochondrial outer membrane enzyme glycerol-3-phosphate acyltransferase esterifies an acyl-group to the sn-1 position of sn-glycerol 3-phosphate to form 1-acyl-sn-glycerol 3-phosphate (lysophosphatidic acid or LPA). Third, the enzyme 1-acyl-sn-glycerol-3-phosphate acyltransferase converts LPA into phosphatidic acid (PA or 1,2-diacyl-sn-glycerol 3-phosphate) by esterifying an acyl-group to the sn-2 position of the glycerol backbone. PA is then transferred to the inner mitochondrial membrane to continue cardiolipin synthesis. Fourth, magnesium-dependent phosphatidate cytidylyltransferase catalyzes the conversion of PA into CDP-diacylglycerol. Fifth, CDP-diacylglycerol--glycerol-3-phosphate 3-phosphatidyltransferase synthesizes phosphatidylglycerophosphate (PGP). Sixth, phosphatidylglycerophosphatase and protein-tyrosine phosphatase dephosphorylates PGP to form phosphatidylglycerol (PG). Last, cardiolipin synthase catalyzes the synthesis of cardiolipin by transferring a phosphatidyl group from a second CDP-diacylglycerol to PG. It requires a divalent metal cation cofactor.

## References
PMID 16678169, PMID 21173190, PMID 22409430, PMID 18238778, PMID 16460752, PMID 24549054, PMID 7772607, PMID 14702039, PMID 17974005